One subsystem of AGORA2 Bacillus cereus ATCC 10876, a genome-scale metabolic model of Bacillus cereus ATCC 10876, version 2.01: 3 reactions and 2 genes.

1. 3-Hydroxy-OPC4-CoA :NAD+ Oxidoreductase
   3-Hydroxy-OPC4-CoA + NAD+ ⇌ 3-Oxo-OPC4-CoA + H+ + NADH  (cytosol)
   Genes: DJ50_RS01045 or WP_000486375.1

2. 3-Hydroxy-OPC6-CoA:NAD+ Oxidoreductase
   3-Hydroxy-OPC6-CoA + NAD+ ⇌ 3-Oxo-OPC6-CoA + H+ + NADH  (cytosol)
   Genes: DJ50_RS01045 or WP_000486375.1

3. 3-Hydroxy-OPC8-CoA:NAD+ Oxidoreductase
   3-Hydroxy-OPC8-CoA + NAD+ ⇌ 3-Oxo-OPC8-CoA + H+ + NADH  (cytosol)
   Genes: DJ50_RS01045 or WP_000486375.1

Genes: DJ50_RS01045, WP_000486375.1

Subsystem: Fatty acid biosynthesis